One subsystem of Bradyrhizobium_japonicum_USDA_110_SEED_model (yw595/SEED), a genome-scale metabolic model of Bradyrhizobium diazoefficiens USDA 110: 9 reactions and 8 genes.

1. ATP:pyridoxal 5'-phosphotransferase, EC 2.7.1.35
   ATP + Pyridoxal <-> ADP + Pyridoxal phosphate  (cytosol)
   Genes: peg.4233

2. D-erythrose 4-phosphate:NAD+ oxidoreductase, EC 1.2.1.72
   H2O + NAD + D-Erythrose4-phosphate <-> NADH + 2 H+ + 4-Phosphoerythronate  (cytosol)
   Genes: peg.1523

3. ATP:pyridoxal 5'-phosphotransferase, EC 2.7.1.35
   ATP + PM <-> ADP + Pyridoxamine phosphate  (cytosol)
   Genes: peg.4233

4. Pyridoxamine-5'-phosphate:oxygen oxidoreductase (deaminating), EC 1.4.3.5
   H2O + O2 + Pyridoxamine phosphate -> NH3 + Pyridoxal phosphate + H2O2  (cytosol)
   Genes: peg.2624

5. ATP:pyridoxal 5'-phosphotransferase, EC 2.7.1.-, 2.7.1.35
   ATP + Pyridoxol <-> ADP + Pyridoxine phosphate  (cytosol)
   Genes: peg.4233

6. Pyridoxine 5-phosphate:oxygen oxidoreductase (deaminating), EC 1.4.3.5
   O2 + Pyridoxine phosphate -> Pyridoxal phosphate + H2O2  (cytosol)
   Genes: peg.2624

7. O-Phospho-4-hydroxy-L-threonine:2-oxoglutarate aminotransferase, EC 2.6.1.52
   2-Oxoglutarate + 4-(Phosphonooxy)-threonine <-> L-Glutamate + 2-Oxo-3-hydroxy-4-phosphobutanoate  (cytosol)
   Genes: peg.7402

8. pyridoxine 5'-phosphate synthase, EC 2.6.99.2
   1-deoxy-D-xylulose5-phosphate + 3-Amino-2-oxopropyl phosphate -> 2 H2O + Phosphate + 2 H+ + Pyridoxine phosphate  (cytosol)
   Genes: peg.5064

9. NAD-dependent threonine 4-phosphate dehydrogenase, EC 1.1.1.262
   NAD + 4-(Phosphonooxy)-threonine <-> NADH + H+ + 2-Amino-3-oxo-4-phosphonooxybutyrate  (cytosol)
   Genes: (peg.3887) or (peg.4103) or (peg.4374)

Subsystem: Pyridoxin (Vitamin B6) Biosynthesis